# Cardiolipin Biosynthesis CL(13:0/i-16:0/i-16:0/24:0) (SMP0198154)

Organism: Homo sapiens
Category: Metabolite Pathway / Metabolic

## Summary
Cardiolipin (CL) is an important component of the inner mitochondrial membrane where it constitutes about 20% of the total lipid composition. It is essential for the optimal function of numerous enzymes that are involved in mitochondrial energy metabolism (Wikipedia). Cardiolipin biosynthesis occurs mainly in the mitochondria, but there also exists an alternative synthesis route for CDP-diacylglycerol that takes place in the endoplasmic reticulum. This second route may supplement this pathway. All membrane-localized enzymes are coloured dark green in the image. First, dihydroxyacetone phosphate (or glycerone phosphate) from glycolysis is used by the cytosolic enzyme glycerol-3-phosphate dehydrogenase [NAD(+)] to synthesize sn-glycerol 3-phosphate. Second, the mitochondrial outer membrane enzyme glycerol-3-phosphate acyltransferase esterifies an acyl-group to the sn-1 position of sn-glycerol 3-phosphate to form 1-acyl-sn-glycerol 3-phosphate (lysophosphatidic acid or LPA). Third, the enzyme 1-acyl-sn-glycerol-3-phosphate acyltransferase converts LPA into phosphatidic acid (PA or 1,2-diacyl-sn-glycerol 3-phosphate) by esterifying an acyl-group to the sn-2 position of the glycerol backbone. PA is then transferred to the inner mitochondrial membrane to continue cardiolipin synthesis. Fourth, magnesium-dependent phosphatidate cytidylyltransferase catalyzes the conversion of PA into CDP-diacylglycerol. Fifth, CDP-diacylglycerol--glycerol-3-phosphate 3-phosphatidyltransferase synthesizes phosphatidylglycerophosphate (PGP). Sixth, phosphatidylglycerophosphatase and protein-tyrosine phosphatase dephosphorylates PGP to form phosphatidylglycerol (PG). Last, cardiolipin synthase catalyzes the synthesis of cardiolipin by transferring a phosphatidyl group from a second CDP-diacylglycerol to PG. It requires a divalent metal cation cofactor.

## References
PMID 16678169, PMID 21173190, PMID 22409430, PMID 16460752, PMID 24549054, PMID 7772607, PMID 14702039, PMID 17974005